Transport in Chlamydia trachomatis IU888
Subsystem of 1260223.3 (emmamglass/PATHGENN), a genome-scale metabolic model of Chlamydia trachomatis IU888. It holds 24 reactions.
The model file names no subsystems; reactions are grouped by the subsystem or pathway that their identifiers have in BiGG, VMH, KEGG or MetaCyc, so a group may be only a fragment of its pathway.

reaction | equation | compartment | EC | gene rule | PMID
rxn09865_c: aspartate-glutamate peroxisomal shuttle | L-Glutamate [extracellular] + L-Aspartate [extracellular] -> L-Glutamate [cytosol] + L-Aspartate [cytosol] | several | - | - | -
rxn05616_c: magnesium transport in/out via permease (no H+) | Mg [extracellular] -> Mg [cytosol] | several | 1.A.35.-.- | - | -
rxn08241_c: cobalt (Co+2) transport via diffusion (extracellular to periplasm) | Co2+ [extracellular] -> Co2+ [cytosol] | several | - | - | -
rxn05222_c: tryptophan uptake | L-Tryptophan [extracellular] -> L-Tryptophan [cytosol] | several | - | - | -
rxn08747_c: L-isoleucine transport via diffusion (extracellular to periplasm) | L-Isoleucine [extracellular] -> L-Isoleucine [cytosol] | several | - | - | -
rxn08856_c: L-lysine transport via diffusion (extracellular to periplasm) | L-Lysine [extracellular] -> L-Lysine [cytosol] | several | - | - | -
rxn09193_c: L-proline transport via diffusion (extracellular to periplasm) | L-Proline [extracellular] -> L-Proline [cytosol] | several | - | - | -
rxn05245_c: Trans-Rxnbwi-115362.Ce.Maizeexp.Val_Val | L-Valine [extracellular] -> L-Valine [cytosol] | several | - | - | -
rxn08617_c: glucose transport via diffusion (extracellular to periplasm) | D-Glucose [extracellular] -> D-Glucose [cytosol] | several | - | - | -
rxn08661_c: glycine transport in via sodium symport (periplasm) | Glycine [extracellular] + Na+ [extracellular] -> Na+ [cytosol] + Glycine [cytosol] | several | - | - | -
rxn09248_c: L-serine transport via diffusion (extracellular to periplasm) | L-Serine [extracellular] -> L-Serine [cytosol] | several | - | - | -
rxn09118_c: L-phenylalanine transport via diffusion (extracellular to periplasm) | L-Phenylalanine [extracellular] -> L-Phenylalanine [cytosol] | several | - | - | -
rxn08721_c: L-histidine transport via diffusion (extracellular to periplasm) | L-Histidine [extracellular] -> L-Histidine [cytosol] | several | - | - | -
rxn05220_c: Trans-Rxnbwi-115362.Ce.Maizeexp.Asn_Asn | L-Asparagine [extracellular] -> L-Asparagine [cytosol] | several | - | - | -
rxn09339_c: L-tyrosine transport via diffusion (extracellular to periplasm) | L-Tyrosine [extracellular] -> L-Tyrosine [cytosol] | several | - | - | -
rxn08284_c: L-cysteine transport via diffusion (extracellular to periplasm) | L-Cysteine [extracellular] -> L-Cysteine [cytosol] | several | - | - | -
rxn08920_c: L-methionine transport via diffusion (extracellular to periplasm) | L-Methionine [extracellular] -> L-Methionine [cytosol] | several | - | - | -
rxn05206_c: Potassium uptake | K+ [extracellular] -> K+ [cytosol] | several | 1.A.1.-.- | - | -
rxn09307_c: L-threonine transport via diffusion (extracellular to periplasm) | L-Threonine [extracellular] -> L-Threonine [cytosol] | several | - | - | -
rxn27379_c: sodium independent glutamine/arginine exchange | L-Arginine [extracellular] + L-Glutamine [extracellular] -> L-Arginine [cytosol] + L-Glutamine [cytosol] | several | - | - | -
rxn08786_c: L-leucine transport via diffusion (extracellular to periplasm) | L-Leucine [extracellular] -> L-Leucine [cytosol] | several | - | - | -
rxn08947_c: manganese transport in via permease (no H+) | Mn2+ [extracellular] -> Mn2+ [cytosol] | several | - | - | -
rxn08234_c: chloride (Cl-1) transport via diffusion (extracellular to periplasm) | Cl- [extracellular] -> Cl- [cytosol] | several | - | - | -
rxn08186_c: calcium (Ca+2) transport via diffusion (extracellular to periplasm) | Ca2+ [extracellular] -> Ca2+ [cytosol] | several | - | - | -